Galactose metabolism in Trichlorobacter lovleyi SZ
Subsystem of KBase model GCF_000020385.1, a genome-scale metabolic model of Trichlorobacter lovleyi SZ. It holds 3 reactions and 7 genes.
The model file names no subsystems; reactions are grouped by the subsystem or pathway that their identifiers have in BiGG, VMH, KEGG or MetaCyc, so a group may be only a fragment of its pathway.

1. ATP:D-tagatose-6-phosphate 1-phosphotransferase, EC 2.7.1.11, 2.7.1.144, 2.7.1.56
   ATP + D-Tagatose 6-phosphate ⇌ ADP + H+ + D-Tagatose 1,6-biphosphate  (cytosol)
   Genes: GLOV_RS12480 and GLOV_RS12440

2. UDPglucose 4-epimerase, EC 5.1.3.2
   UDP-glucose ⇌ UDP-galactose  (cytosol)
   Genes: GLOV_RS16655 and GLOV_RS03850 and GLOV_RS03890 and GLOV_RS04315

3. UTP:alpha-D-galactose-1-phosphate uridylyltransferase, EC 2.7.7.10
   UTP + D-Galactose 1-phosphate ⇌ PPi + UDP-galactose  (cytosol)
   Genes: GLOV_RS01960